Pantothenate and CoA biosynthesis in an organism or community that the file does not name
Subsystem of Model Exported from COBRA Toolbox (Apolinario8/UC_projeto), a genome-scale metabolic model of an organism or community that the file does not name. It holds 8 reactions and 9 genes.
The model file names no subsystems; reactions are grouped by the subsystem or pathway that their identifiers have in BiGG, VMH, KEGG or MetaCyc, so a group may be only a fragment of its pathway.

1. pantoate---beta-alanine ligase, EC 6.3.2.1
   beta-Alanine + ATP + (R)-Pantoate → AMP + 2 H+ + (R)-Pantothenate + Diphosphate  (cytoplasm)
   Genes: COBRAProtein110 [maker_Scaffold_651-snap-gene-0.169]

2. 2-dehydropantoate formaldehyde-lyase (3-methyl-2-oxobutanoate-forming), EC 2.1.2.11, 4.1.2.12
   2-Dehydropantoate ⇌ 3-Methyl-2-oxobutanoate + Formaldehyde  (cytoplasm)
   Genes: COBRAProtein526 [maker_Scaffold_188-augustus-gene-0.51]

3. ATP:pantothenoyl-L-cysteine 4'-phosphotransferase, EC 2.7.1.33
   N-((R)-pantothenoyl)-L-cysteine + ATP → N-((R)-4-Phosphopantothenoyl)-L-cysteine + ADP + H+  (cytoplasm)
   Genes: COBRAProtein528 [maker_Scaffold_352-augustus-gene-0.100] or COBRAProtein529 [maker_Scaffold_45-snap-gene-0.20]

4. ATP:pantetheine 4'-phosphotransferase, EC 2.7.1.33, 2.7.1.34
   ATP + Pantetheine → ADP + H+ + Pantetheine 4'-phosphate  (cytoplasm)
   Genes: COBRAProtein528 [maker_Scaffold_352-augustus-gene-0.100] or COBRAProtein529 [maker_Scaffold_45-snap-gene-0.20]

5. 5,10-Methylenetetrahydrofolate:3-methyl-2-oxobutanoate hydroxymethyltransferase, EC 2.1.2.11
   3-Methyl-2-oxobutanoate + H2O + 5,10-Methylenetetrahydrofolate → 2-Dehydropantoate + 5,6,7,8-Tetrahydrofolate  (mitochondrion)
   Genes: COBRAProtein526 [maker_Scaffold_188-augustus-gene-0.51]

6. Pantoate:beta-alanine ligase (AMP-forming), EC 6.3.2.1
   beta-Alanine + ATP + (R)-Pantoate → AMP + 3 H+ + (R)-Pantothenate + Diphosphate  (mitochondrion)
   Genes: COBRAProtein110 [maker_Scaffold_651-snap-gene-0.169]

7. pyruvate:pyruvate acetaldehydetransferase (decarboxylating), chloroplast, EC 2.2.1.6
   H+ + 2 Pyruvate → (S)-2-Acetolactate + CO2  (chloroplast)
   Genes: (COBRAProtein156 [maker_Scaffold_65-augustus-gene-0.278] and COBRAProtein155 [maker_Scaffold_2223-augustus-gene-0.15]) or (COBRAProtein156 [maker_Scaffold_65-augustus-gene-0.278] and COBRAProtein157 [maker_Scaffold_93-snap-gene-0.57]) or (COBRAProtein156 [maker_Scaffold_65-augustus-gene-0.278] and COBRAProtein158 [snap_masked_Scaffold_2223-abinit-gene-0.12])

8. 2,3-Dihydroxy-3-methylbutanoate:NADP+ oxidoreductase (isomerizing), chloroplast, EC 1.1.1.383, 1.1.1.86
   (S)-2-Acetolactate + H+ + NADPH → (R)-2,3-Dihydroxy-3-methylbutanoate + NADP+  (chloroplast)
   Genes: COBRAProtein535 [maker_Scaffold_246-augustus-gene-0.99]